One subsystem of SRR9222138.asm1 (Gibbons-Lab/2021_microbiome_course_data), a genome-scale metabolic model of an organism or community that the file does not name: 7 reactions and 10 genes.
The model file names no subsystems; reactions are grouped by the subsystem or pathway that their identifiers have in BiGG, VMH, KEGG or MetaCyc, so a group may be only a fragment of its pathway.

reaction | equation | compartment | EC | gene rule | PMID
Glycerol-3-phosphate dehydrogenase (FAD) | FAD + Glycerol 3-phosphate <-> Dihydroxyacetone phosphate + FADH2 | cytosol | 1.1.5.3, 1.1.99.5 | k141_111_92 | -
Isobutyryl-CoA mutase | Butanoyl-CoA <-> Isobutyryl-CoA | cytosol | 5.4.99.13 | k141_82_169 | -
Inositol 2-dehydrogenase | Myo-Inositol + NAD+ -> 2-Inosose + H+ + NADH | cytosol | 1.1.1.18 | k141_68_151 or k141_87_62 | -
3-oxoacid CoA-transferase (Succinyl-CoA: acetoacetate) | Acetoacetate + Succinyl-CoA <-> Acetoacetyl-CoA + Succinate | cytosol | 2.8.3.5 | k141_54_23 | -
Fumarate reductase / succinate dehydrogenase (irreversible) (periplasmic, membrane potential dissipating) | 2 H+ [periplasm] + Menaquinone 8 [cytosol] + Succinate [cytosol] -> Fumarate [cytosol] + 2 H+ [cytosol] + Menaquinol 8 [cytosol] | several | - | k141_109_11 or (k141_41_60 and k141_41_61 and k141_41_62) | -
Pyruvate,phosphate dikinase. | ATP + Phosphate + Pyruvate -> AMP + H+ + Phosphoenolpyruvate + Diphosphate | cytosol | 2.7.9.1 | k141_101_70 | -
Vinylacetyl-CoA Delta-isomerase | Vinylacetyl-CoA <-> Crotonoyl-CoA | cytosol | 5.3.3.3 | - | -

Subsystem: Central Metabolism